One subsystem of Lactobacillus plantarum strain DietG20.1.2 (Tjmoutinho/Lactobacillus), a genome-scale metabolic model of Lactiplantibacillus plantarum: 3 reactions and 3 genes.
The model file names no subsystems; reactions are grouped by the subsystem or pathway that their identifiers have in BiGG, VMH, KEGG or MetaCyc, so a group may be only a fragment of its pathway.

- L-Glutamate <=> D-Glutamate in the cytosol. glutamate racemase (EC 5.1.1.3), encoded by 1590_._612_._peg_._1324 or 1590_._612_._peg_._1247.
- ATP + D-Glutamate + UDP-N-acetylmuramoyl-L-alanine => ADP + Phosphate + H+ + UDP-N-acetylmuramoyl-L-alanyl-D-glutamate in the cytosol. UDP-N-acetylmuramoyl-L-alanine:D-glutamate ligase(ADP-forming) (EC 6.3.2.9), encoded by 1590_._612_._peg_._1257.
- ATP + L-Alanine + UDP-MurNAc => ADP + Phosphate + H+ + UDP-N-acetylmuramoyl-L-alanine in the cytosol. UDP-N-acetylmuramate:L-alanine ligase (ADP-forming) (EC 6.3.2.8), no gene assigned.

Subsystem: D-Glutamine and D-glutamate metabolism